Chorismate Biosynthesis (SMP0403584)

Organism: Enterobacter cloacae subsp. cloacae ATCC 13047
Category: Metabolite Pathway / Metabolic
Propagated by homology from SMP0000836

Description
Chorismate is an intermediate in tyrosine, phenylalanine and tryptophan synthesis and a precursor for folic acid, ubiquinone, enterochelin and menaquinone. Three enzymes catalyze the first step in chorismate biosynthesis. Synthesis may be reduced by feedback inhibition of tyrosine, phenylalanine and tryptophan to the enzymes. The biosynthesis of chorismate starts with D-Erythrose-4-phosphate getting transformed into 3-deoxy-D-arabino-heptulosonate-7-phosphate through a phospho-2-dehydro-3-deoxyheptonate aldolase. This is followed by a 3-dehydroquinate synthase converting the 3-deoxy-D-arabino-heptulosonate-7-phosphate into a 3-dehydroquinate which in turn is conveted to 3-dehydroshikimate through a 3-dehydroquinate dehydratase. At this point 3-dehydroshikimate can be turned into Shikimic acid through 2 different reactions involving Quinate/shikimate dehydrogenase and shikimate dehydrogenase 2. Shikimic acid is phosphorylated by Shikimate kinase 2 into shikimate 3-phosphate. Shikimate 3- phophate and a phosphoenolpyruvic acid are then joined through a 3-phosphoshikimate 1-carboxyvinyltransferase to produce a 5-enoylpyruvyl-shikimate 3-phosphate while releasing a phosphate. This in turn produces our final product Chorismate through a chorismate synthase.